Drug metabolism - cytochrome P450 in Lactobacillus sp. UMNPBX11
Subsystem of Lactobacillus sp. UMNPBX11 (Tjmoutinho/Lactobacillus), a genome-scale metabolic model of Lactobacillus sp. UMNPBX11. It holds 3 reactions and 1 gene.
The model file names no subsystems; reactions are grouped by the subsystem or pathway that their identifiers have in BiGG, VMH, KEGG or MetaCyc, so a group may be only a fragment of its pathway.

- NAD + 4-Hydroxy-5-phenyltetrahydro-1,3-oxazin-2-one ⇌ NADH + H+ + 5-Phenyl-1,3-oxazinane-2,4-dione in the cytosol. 4-hydroxy-5-phenyltetrahydro-1,3-oxazin-2-one:NAD+ oxidoreductase (EC 1.1.1.1), encoded by 2042036_._3_._peg_._908.
- NADH + H+ + Aldophosphamide ⇌ NAD + Alcophosphamide in the cytosol. alcophosphamide:NAD+ oxidoreductase (EC 1.1.1.1), encoded by 2042036_._3_._peg_._908.
- NAD + 2-Phenyl-1,3-propanediol monocarbamate ⇌ NADH + H+ + 3-Carbamoyl-2-phenylpropionaldehyde in the cytosol. 2-phenyl-1,3-propanediol monocarbamate:NAD+ oxidoreductase (EC 1.1.1.1), encoded by 2042036_._3_._peg_._908.